SRR9206083.asm1 (Gibbons-Lab/2021_microbiome_course_data): Transport, solvent extrusion
Organism: an organism or community that the file does not name
14 reactions and 8 genes.
The model file names no subsystems; reactions are grouped by the subsystem or pathway that their identifiers have in BiGG, VMH, KEGG or MetaCyc, so a group may be only a fragment of its pathway.

reaction | equation | compartment | EC | gene rule | PMID
APCt5: Ampicilin  transport out via proton antiport TtgABC system  cytoplasmexternal | Ampicillin [cytosol] + H+ [periplasm] → Ampicillin [extracellular space] + H+ [cytosol] | several | - | k141_8_8 or (k141_122_76 and k141_26_23 and k141_26_24) | -
APCt6: Ampicilin  transport out via proton antiport TtgABC system  periplasmexternal | Ampicillin [periplasm] + H+ [periplasm] → Ampicillin [extracellular space] + H+ [cytosol] | several | - | k141_8_8 or (k141_122_76 and k141_26_23 and k141_26_24) | -
CMt2ex: Chloramphenicol extrusion | Chloramphenicol [cytosol] + H+ [periplasm] → Chloramphenicol [extracellular space] + H+ [cytosol] | several | - | k141_8_8 or (k141_122_76 and k141_26_23 and k141_26_24) | -
FALDep: Formaldehyde extrusion pump | Formaldehyde [cytosol] + H+ [periplasm] → Formaldehyde [extracellular space] + H+ [cytosol] | several | - | k141_37_130 and k141_37_131 and k141_37_132 | -
FALDtpp2: Formaldehyde extrusion  pp | Formaldehyde [cytosol] + H+ [periplasm] → Formaldehyde [periplasm] + H+ [cytosol] | several | - | k141_120_27 | -
INDOLEt5: Indole transport out via proton antiport  cytosolexternal | H+ [periplasm] + Indole [cytosol] → H+ [cytosol] + Indole [extracellular space] | several | - | k141_8_8 or (k141_122_76 and k141_26_23 and k141_26_24) | -
INDOLEt6: Indole transport out via proton antiport  periplasmexternal | H+ [periplasm] + Indole [periplasm] → H+ [cytosol] + Indole [extracellular space] | several | - | k141_8_8 or (k141_122_76 and k141_26_23 and k141_26_24) | -
MXYLt5: M xylene  transport out via proton antiport  cytosolexternal | H+ [periplasm] + M-Xylene [cytosol] → H+ [cytosol] + M-Xylene [extracellular space] | several | - | k141_8_8 or (k141_122_76 and k141_26_23 and k141_26_24) | -
MXYLt6: M xylene transport out via proton antiport  periplasmexternal | H+ [periplasm] + M-Xylene [periplasm] → H+ [cytosol] + M-Xylene [extracellular space] | several | - | k141_8_8 or (k141_122_76 and k141_26_23 and k141_26_24) | -
PXYLt5: P xylene  transport out via proton antiport  cytosolexternal | H+ [periplasm] + P-methyltoluene [cytosol] → H+ [cytosol] + P-methyltoluene [extracellular space] | several | - | k141_8_8 or (k141_122_76 and k141_26_23 and k141_26_24) | -
PXYLt6: P xylene transport out via proton antiport  periplasmexternal | H+ [periplasm] + P-methyltoluene [periplasm] → H+ [cytosol] + P-methyltoluene [extracellular space] | several | - | k141_8_8 or (k141_122_76 and k141_26_23 and k141_26_24) | -
TOLt5: Toluene  transport out via proton antiport  cytosolexternal | H+ [periplasm] + Toluene [cytosol] → H+ [cytosol] + Toluene [extracellular space] | several | - | k141_8_8 or (k141_122_76 and k141_26_23 and k141_26_24) | -
TOLt6: Toluene transport out via proton antiport  periplasmexternal | H+ [periplasm] + Toluene [periplasm] → H+ [cytosol] + Toluene [extracellular space] | several | - | k141_8_8 or (k141_122_76 and k141_26_23 and k141_26_24) | -
TTRCYCt5: Tetracycline transport via TtgABC  system | H+ [periplasm] + Tetracycline [cytosol] → H+ [cytosol] + Tetracycline [extracellular space] | several | - | k141_8_8 or (k141_122_76 and k141_26_23 and k141_26_24) | -